One subsystem of new_model_v2 (LewisLabUCSD/celegans_reconciliation), a genome-scale metabolic model of an organism or community that the file does not name: 15 reactions and 13 genes.

1. beta-D-Glucose-6-phosphate:NADP+ 1-oxoreductase
   beta-D-glucose 6-phosphate + NADP+ <=> H+ + NADPH + 6-phospho-D-glucono-1,5-lactone  (cytosol)
   Genes: B0035.5

2. 6-Phospho-D-glucono-1,5-lactone lactonohydrolase
   H2O + 6-phospho-D-glucono-1,5-lactone => H+ + 6-Phospho-D-gluconate  (cytosol)
   Genes: Y57G11C.3

3. 6-phospho-D-gluconate:NADP+ 2-oxidoreductase (decarboxylating)
   NADP+ + 6-Phospho-D-gluconate => CO2 + NADPH + D-Ribulose 5-phosphate  (cytosol)
   Genes: T25B9.9

4. D-Ribulose-5-phosphate 3-epimerase
   D-Ribulose 5-phosphate <=> D-Xylulose 5-phosphate  (cytosol)
   Genes: F08F8.7

5. Sedoheptulose-7-phosphate:D-glyceraldehyde-3-phosphate glycolaldehyde transferase
   Glyceraldehyde 3-phosphate + Sedoheptulose 7-phosphate <=> D-Xylulose 5-phosphate + alpha-D-Ribose 5-phosphate  (cytosol)
   Genes: F01G10.1

6. D-ribose-5-phosphate aldose-ketose-isomerase
   alpha-D-Ribose 5-phosphate <=> D-Ribulose 5-phosphate  (cytosol)
   Genes: B0280.3

7. ATP:D-ribose-5-phosphate diphosphotransferase
   ATP + alpha-D-Ribose 5-phosphate <=> H+ + AMP + 5-Phospho-alpha-D-ribose 1-diphosphate  (cytosol)
   Genes: R151.2

8. D-Ribose 1,5-phosphomutase
   alpha-D-Ribose 1-phosphate <=> alpha-D-Ribose 5-phosphate  (cytosol)
   Genes: (R05F9.6 or Y43F4B.5) or Y43F4B.5

9. beta-D-Fructose 6-phosphate:D-glyceraldehyde-3-phosphate glycolaldehyde transferase
   D-Fructose 6-phosphate + Glyceraldehyde 3-phosphate <=> D-Xylulose 5-phosphate + D-Erythrose 4-phosphate  (cytosol)
   Genes: F01G10.1

10. sedoheptulose-7-phosphate:D-glyceraldehyde-3-phosphate glyceronetransferase
   Glyceraldehyde 3-phosphate + Sedoheptulose 7-phosphate <=> D-Fructose 6-phosphate + D-Erythrose 4-phosphate  (cytosol)
   Genes: Y24D9A.8

11. ATP:D-Gluconate 6-phosphotransferase
   ATP + D-Gluconate => ADP + H+ + 6-Phospho-D-gluconate  (cytosol)
   Genes: F26D11.1

12. ATP:D-ribose 5-phosphotransferase
   ATP + D-Ribose => ADP + H+ + alpha-D-Ribose 5-phosphate  (cytosol)
   Genes: F07A11.5

13. 2-Deoxy-D-ribose 5-phosphate + ADP = Deoxyribose + ATP
   ATP + Deoxyribose => ADP + H+ + 2-Deoxy-D-ribose 5-phosphate  (cytosol)
   Genes: F07A11.5

14. 2-deoxy-D-ribose-5-phosphate acetaldehyde-lyase (D-glyceraldehyde-3-phosphate-forming)
   2-Deoxy-D-ribose 5-phosphate <=> Glyceraldehyde 3-phosphate + Acetaldehyde  (cytosol)
   Genes: F09E5.3

15. 2-deoxy-D-ribose 1-phosphate 1,5-phosphomutase
   2-Deoxy-D-ribose 1-phosphate <=> 2-Deoxy-D-ribose 5-phosphate  (cytosol)
   Genes: Y43F4B.5

Subsystem: Pentose phosphate pathway